# Cardiolipin Biosynthesis CL(8:0/11:0/19:0/i-21:0) (SMP0226755)

Organism: Homo sapiens
Category: Metabolite Pathway / Metabolic

## Description
Cardiolipin (CL) is an important component of the inner mitochondrial membrane where it constitutes about 20% of the total lipid composition. It is essential for the optimal function of numerous enzymes that are involved in mitochondrial energy metabolism (Wikipedia). Cardiolipin biosynthesis occurs mainly in the mitochondria, but there also exists an alternative synthesis route for CDP-diacylglycerol that takes place in the endoplasmic reticulum. This second route may supplement this pathway. All membrane-localized enzymes are coloured dark green in the image. First, dihydroxyacetone phosphate (or glycerone phosphate) from glycolysis is used by the cytosolic enzyme glycerol-3-phosphate dehydrogenase [NAD(+)] to synthesize sn-glycerol 3-phosphate. Second, the mitochondrial outer membrane enzyme glycerol-3-phosphate acyltransferase esterifies an acyl-group to the sn-1 position of sn-glycerol 3-phosphate to form 1-acyl-sn-glycerol 3-phosphate (lysophosphatidic acid or LPA). Third, the enzyme 1-acyl-sn-glycerol-3-phosphate acyltransferase converts LPA into phosphatidic acid (PA or 1,2-diacyl-sn-glycerol 3-phosphate) by esterifying an acyl-group to the sn-2 position of the glycerol backbone. PA is then transferred to the inner mitochondrial membrane to continue cardiolipin synthesis. Fourth, magnesium-dependent phosphatidate cytidylyltransferase catalyzes the conversion of PA into CDP-diacylglycerol. Fifth, CDP-diacylglycerol--glycerol-3-phosphate 3-phosphatidyltransferase synthesizes phosphatidylglycerophosphate (PGP). Sixth, phosphatidylglycerophosphatase and protein-tyrosine phosphatase dephosphorylates PGP to form phosphatidylglycerol (PG). Last, cardiolipin synthase catalyzes the synthesis of cardiolipin by transferring a phosphatidyl group from a second CDP-diacylglycerol to PG. It requires a divalent metal cation cofactor.

## References
PMID 16678169, PMID 21173190, PMID 22409430, PMID 16460752, PMID 24549054, PMID 7772607, PMID 14702039, PMID 17974005